Pathway: Biosynthesis of amino acids - Psychrobacter urativorans
KEGG pathway pur01230
Organism: Psychrobacter urativorans (Prokaryotes > Bacteria > other Gammaproteobacteria > Psychrobacter)
Projected from a reference pathway through KEGG orthologs, so not all of it need apply to this organism.
Class: Pathway map

Valine/isoleucine biosynthesis, pyruvate => valine / 2-oxobutanoate => isoleucine (module M00019, complete in this genome):
(1) Pyruvate => (S)-2-Acetolactate. (S)-2-Acetolactate + CO2 <=> 2 Pyruvate (R00226, EC 2.2.1.6). Catalysed by acetolactate synthase I/II/III large subunit: AOC03_03640; acetolactate synthase I/III small subunit: AOC03_03635.
(2) (S)-2-Acetolactate <=> 3-Hydroxy-3-methyl-2-oxobutanoic acid (R05071, EC 1.1.1.86). Catalysed by ketol-acid reductoisomerase: AOC03_03630.
(3) 3-Hydroxy-3-methyl-2-oxobutanoic acid => (R)-2,3-Dihydroxy-3-methylbutanoate. (R)-2,3-Dihydroxy-3-methylbutanoate + NADP+ <=> 3-Hydroxy-3-methyl-2-oxobutanoic acid + NADPH + H+ (R04440, EC 1.1.1.86). Catalysed by ketol-acid reductoisomerase: AOC03_03630.
* Alternative to steps 2-3: (S)-2-Acetolactate => (R)-2,3-Dihydroxy-3-methylbutanoate. (R)-2,3-Dihydroxy-3-methylbutanoate + NADP+ <=> (S)-2-Acetolactate + NADPH + H+ (R04439, EC 1.1.1.86). Catalysed by ketol-acid reductoisomerase: AOC03_03630.
(4) (R)-2,3-Dihydroxy-3-methylbutanoate => 3-Methyl-2-oxobutanoic acid. (R)-2,3-Dihydroxy-3-methylbutanoate <=> 3-Methyl-2-oxobutanoic acid + H2O (R04441, EC 4.2.1.9). Catalysed by dihydroxy-acid dehydratase: AOC03_02235.
(5) 3-Methyl-2-oxobutanoic acid <=> L-Valine. L-Valine + 2-Oxoglutarate <=> 3-Methyl-2-oxobutanoic acid + L-Glutamate (R01214, EC 2.6.1.42). Catalysed by branched-chain amino acid aminotransferase: AOC03_00630.
(6) New starting compound: 2-Oxobutanoate => (S)-2-Aceto-2-hydroxybutanoate. Pyruvate + 2-Oxobutanoate <=> (S)-2-Aceto-2-hydroxybutanoate + CO2 (R08648, EC 2.2.1.6). Catalysed by acetolactate synthase I/II/III large subunit: AOC03_03640; acetolactate synthase I/III small subunit: AOC03_03635.
(7) (S)-2-Aceto-2-hydroxybutanoate <=> (R)-3-Hydroxy-3-methyl-2-oxopentanoate (R05069, EC 1.1.1.86). Catalysed by ketol-acid reductoisomerase: AOC03_03630.
(8) (R)-3-Hydroxy-3-methyl-2-oxopentanoate => (R)-2,3-Dihydroxy-3-methylpentanoate. (R)-2,3-Dihydroxy-3-methylpentanoate + NADP+ <=> (R)-3-Hydroxy-3-methyl-2-oxopentanoate + NADPH + H+ (R05068, EC 1.1.1.86). Catalysed by ketol-acid reductoisomerase: AOC03_03630.
(9) (R)-2,3-Dihydroxy-3-methylpentanoate => (S)-3-Methyl-2-oxopentanoic acid. (R)-2,3-Dihydroxy-3-methylpentanoate <=> (S)-3-Methyl-2-oxopentanoic acid + H2O (R05070, EC 4.2.1.9). Catalysed by dihydroxy-acid dehydratase: AOC03_02235.
(10) (S)-3-Methyl-2-oxopentanoic acid <=> L-Isoleucine. L-Isoleucine + 2-Oxoglutarate <=> (S)-3-Methyl-2-oxopentanoic acid + L-Glutamate (R02199, EC 2.6.1.42). Catalysed by branched-chain amino acid aminotransferase: AOC03_00630.

Lysine biosynthesis, succinyl-DAP pathway, aspartate => lysine (module M00016, complete in this genome):
(1) L-Aspartate => 4-Phospho-L-aspartate. ATP + L-Aspartate <=> ADP + 4-Phospho-L-aspartate (R00480, EC 2.7.2.4). Catalysed by aspartate kinase: AOC03_11005.
(2) 4-Phospho-L-aspartate => L-Aspartate 4-semialdehyde. L-Aspartate 4-semialdehyde + Orthophosphate + NADP+ <=> 4-Phospho-L-aspartate + NADPH + H+ (R02291, EC 1.2.1.11). Catalysed by aspartate-semialdehyde dehydrogenase: AOC03_10700.
(3) L-Aspartate 4-semialdehyde => (2S,4S)-4-Hydroxy-2,3,4,5-tetrahydrodipicolinate. L-Aspartate 4-semialdehyde + Pyruvate <=> (2S,4S)-4-Hydroxy-2,3,4,5-tetrahydrodipicolinate + H2O (R10147, EC 4.3.3.7). Catalysed by 4-hydroxy-tetrahydrodipicolinate synthase: AOC03_00865, AOC03_07210.
(4) (2S,4S)-4-Hydroxy-2,3,4,5-tetrahydrodipicolinate => 2,3,4,5-Tetrahydrodipicolinate. 2,3,4,5-Tetrahydrodipicolinate + NAD+ + H2O <=> (2S,4S)-4-Hydroxy-2,3,4,5-tetrahydrodipicolinate + NADH + H+ (R04198, EC 1.17.1.8). Catalysed by 4-hydroxy-tetrahydrodipicolinate reductase: AOC03_06585. Alternatively: 2,3,4,5-Tetrahydrodipicolinate + NADP+ + H2O <=> (2S,4S)-4-Hydroxy-2,3,4,5-tetrahydrodipicolinate + NADPH + H+ (R04199, EC 1.17.1.8). Catalysed by 4-hydroxy-tetrahydrodipicolinate reductase: AOC03_06585.
(5) 2,3,4,5-Tetrahydrodipicolinate => N-Succinyl-2-L-amino-6-oxoheptanedioate. Succinyl-CoA + 2,3,4,5-Tetrahydrodipicolinate + H2O <=> CoA + N-Succinyl-2-L-amino-6-oxoheptanedioate (R04365, EC 2.3.1.117). Catalysed by 2,3,4,5-tetrahydropyridine-2,6-dicarboxylate N-succinyltransferase: dapD (AOC03_10200).
(6) N-Succinyl-2-L-amino-6-oxoheptanedioate => N-Succinyl-LL-2,6-diaminoheptanedioate. N-Succinyl-LL-2,6-diaminoheptanedioate + 2-Oxoglutarate <=> N-Succinyl-2-L-amino-6-oxoheptanedioate + L-Glutamate (R04475, EC 2.6.1.17). Catalysed by acetylornithine/N-succinyldiaminopimelate aminotransferase: AOC03_01805; N-succinyldiaminopimelate aminotransferase: AOC03_08650.
(7) N-Succinyl-LL-2,6-diaminoheptanedioate => LL-2,6-Diaminoheptanedioate. N-Succinyl-LL-2,6-diaminoheptanedioate + H2O <=> Succinate + LL-2,6-Diaminoheptanedioate (R02734, EC 3.5.1.18). Catalysed by succinyl-diaminopimelate desuccinylase: AOC03_03505.
(8) LL-2,6-Diaminoheptanedioate <=> meso-2,6-Diaminoheptanedioate (R02735, EC 5.1.1.7). Catalysed by diaminopimelate epimerase: AOC03_07545.
(9) meso-2,6-Diaminoheptanedioate => L-Lysine. meso-2,6-Diaminoheptanedioate <=> L-Lysine + CO2 (R00451, EC 4.1.1.20). Catalysed by diaminopimelate decarboxylase: AOC03_07535.

Shikimate pathway, phosphoenolpyruvate + erythrose-4P => chorismate (module M00022, complete in this genome):
(1) Phosphoenolpyruvate + D-Erythrose 4-phosphate => 2-Dehydro-3-deoxy-D-arabino-heptonate 7-phosphate. Phosphoenolpyruvate + D-Erythrose 4-phosphate + H2O <=> 2-Dehydro-3-deoxy-D-arabino-heptonate 7-phosphate + Orthophosphate (R01826, EC 2.5.1.54). Catalysed by 3-deoxy-7-phosphoheptulonate synthase: AOC03_00015.
(2) 2-Dehydro-3-deoxy-D-arabino-heptonate 7-phosphate => 3-Dehydroquinate. 2-Dehydro-3-deoxy-D-arabino-heptonate 7-phosphate <=> 3-Dehydroquinate + Orthophosphate (R03083, EC 4.2.3.4). Catalysed by 3-dehydroquinate synthase: AOC03_04905.
(3) 3-Dehydroquinate => 3-Dehydroshikimate. 3-Dehydroquinate <=> 3-Dehydroshikimate + H2O (R03084, EC 4.2.1.10). Catalysed by 3-dehydroquinate dehydratase II: AOC03_00220.
(4) 3-Dehydroshikimate => Shikimate. Shikimate + NADP+ <=> 3-Dehydroshikimate + NADPH + H+ (R02413, EC 1.1.1.25). Catalysed by shikimate dehydrogenase: AOC03_07160.
(5) Shikimate => Shikimate 3-phosphate. ATP + Shikimate <=> ADP + Shikimate 3-phosphate (R02412, EC 2.7.1.71). Catalysed by shikimate kinase: AOC03_04910.
(6) Shikimate 3-phosphate => 5-O-(1-Carboxyvinyl)-3-phosphoshikimate. Phosphoenolpyruvate + Shikimate 3-phosphate <=> Orthophosphate + 5-O-(1-Carboxyvinyl)-3-phosphoshikimate (R03460, EC 2.5.1.19). Catalysed by cyclohexadieny/prephenate dehydrogenase / 3-phosphoshikimate 1-carboxyvinyltransferase: AOC03_00795.
(7) 5-O-(1-Carboxyvinyl)-3-phosphoshikimate => Chorismate. 5-O-(1-Carboxyvinyl)-3-phosphoshikimate <=> Chorismate + Orthophosphate (R01714, EC 4.2.3.5). Catalysed by chorismate synthase: AOC03_11035.

Histidine biosynthesis, PRPP => histidine (module M00026, complete in this genome):
(1) 5-Phospho-alpha-D-ribose 1-diphosphate => 1-(5-Phospho-D-ribosyl)-ATP. 1-(5-Phospho-D-ribosyl)-ATP + Diphosphate <=> ATP + 5-Phospho-alpha-D-ribose 1-diphosphate (R01071, EC 2.4.2.17). Catalysed by ATP phosphoribosyltransferase: hisG (AOC03_05035); ATP phosphoribosyltransferase regulatory subunit: AOC03_02325.
(2) 1-(5-Phospho-D-ribosyl)-ATP => Phosphoribosyl-AMP. 1-(5-Phospho-D-ribosyl)-ATP + H2O <=> Phosphoribosyl-AMP + Diphosphate (R04035, EC 3.6.1.31). Catalysed by phosphoribosyl-AMP cyclohydrolase / phosphoribosyl-ATP pyrophosphohydrolase: AOC03_05545.
(3) Phosphoribosyl-AMP => 5-(5-Phospho-D-ribosylaminoformimino)-1-(5-phosphoribosyl)-imidazole-4-carboxamide. Phosphoribosyl-AMP + H2O <=> 5-(5-Phospho-D-ribosylaminoformimino)-1-(5-phosphoribosyl)-imidazole-4-carboxamide (R04037, EC 3.5.4.19). Catalysed by phosphoribosyl-AMP cyclohydrolase / phosphoribosyl-ATP pyrophosphohydrolase: AOC03_05545.
(4) 5-(5-Phospho-D-ribosylaminoformimino)-1-(5-phosphoribosyl)-imidazole-4-carboxamide <=> N-(5'-Phospho-D-1'-ribulosylformimino)-5-amino-1-(5''-phospho-D-ribosyl)-4-imidazolecarboxamide (R04640, EC 5.3.1.16). Catalysed by phosphoribosylformimino-5-aminoimidazole carboxamide ribotide isomerase: AOC03_06205.
(5) N-(5'-Phospho-D-1'-ribulosylformimino)-5-amino-1-(5''-phospho-D-ribosyl)-4-imidazolecarboxamide => D-erythro-1-(Imidazol-4-yl)glycerol 3-phosphate. N-(5'-Phospho-D-1'-ribulosylformimino)-5-amino-1-(5''-phospho-D-ribosyl)-4-imidazolecarboxamide + L-Glutamine <=> D-erythro-1-(Imidazol-4-yl)glycerol 3-phosphate + 1-(5'-Phosphoribosyl)-5-amino-4-imidazolecarboxamide + L-Glutamate (R04558, EC 4.3.2.10). Catalysed by imidazole glycerol-phosphate synthase subunit HisF: AOC03_05940; imidazole glycerol-phosphate synthase subunit HisH: hisH (AOC03_06280).
(6) D-erythro-1-(Imidazol-4-yl)glycerol 3-phosphate => 3-(Imidazol-4-yl)-2-oxopropyl phosphate. D-erythro-1-(Imidazol-4-yl)glycerol 3-phosphate <=> 3-(Imidazol-4-yl)-2-oxopropyl phosphate + H2O (R03457, EC 4.2.1.19). Catalysed by imidazoleglycerol-phosphate dehydratase: AOC03_06285.
(7) 3-(Imidazol-4-yl)-2-oxopropyl phosphate => L-Histidinol phosphate. L-Histidinol phosphate + 2-Oxoglutarate <=> 3-(Imidazol-4-yl)-2-oxopropyl phosphate + L-Glutamate (R03243, EC 2.6.1.9). Catalysed by histidinol-phosphate aminotransferase: AOC03_00790, AOC03_05025.
(8) L-Histidinol phosphate => L-Histidinol. Reaction R03013. No gene is listed for this step.
(9) L-Histidinol => L-Histidinal. L-Histidinol + NAD+ <=> L-Histidinal + NADH + H+ (R03012, EC 1.1.1.23). Catalysed by histidinol dehydrogenase: AOC03_05030.
(10) L-Histidinal => L-Histidine. L-Histidinal + H2O + NAD+ <=> L-Histidine + NADH + H+ (R01163, EC 1.1.1.23). Catalysed by histidinol dehydrogenase: AOC03_05030.

Tryptophan biosynthesis, chorismate => tryptophan (module M00023, complete in this genome):
(1) Chorismate => Anthranilate. Chorismate + Ammonia <=> Anthranilate + Pyruvate + H2O (R00985, EC 4.1.3.27). Catalysed by anthranilate synthase component I: AOC03_08550; anthranilate synthase component II: AOC03_00375. Alternatively: Chorismate + L-Glutamine <=> Anthranilate + Pyruvate + L-Glutamate (R00986, EC 4.1.3.27). Catalysed by anthranilate synthase component I: AOC03_08550; anthranilate synthase component II: AOC03_00375.
(2) Anthranilate => N-(5-Phospho-D-ribosyl)anthranilate. N-(5-Phospho-D-ribosyl)anthranilate + Diphosphate <=> Anthranilate + 5-Phospho-alpha-D-ribose 1-diphosphate (R01073, EC 2.4.2.18). Catalysed by anthranilate phosphoribosyltransferase: trpD (AOC03_00370).
(3) N-(5-Phospho-D-ribosyl)anthranilate <=> 1-(2-Carboxyphenylamino)-1-deoxy-D-ribulose 5-phosphate (R03509, EC 5.3.1.24). Catalysed by phosphoribosylanthranilate isomerase: AOC03_03930.
(4) 1-(2-Carboxyphenylamino)-1-deoxy-D-ribulose 5-phosphate => Indoleglycerol phosphate. 1-(2-Carboxyphenylamino)-1-deoxy-D-ribulose 5-phosphate <=> Indoleglycerol phosphate + CO2 + H2O (R03508, EC 4.1.1.48). Catalysed by indole-3-glycerol phosphate synthase: trpC (AOC03_00365).
(5) Indoleglycerol phosphate => L-Tryptophan. L-Serine + Indoleglycerol phosphate <=> L-Tryptophan + D-Glyceraldehyde 3-phosphate + H2O (R02722, EC 4.2.1.20). Catalysed by tryptophan synthase alpha chain: AOC03_03915; tryptophan synthase beta chain: AOC03_03925.

Ornithine biosynthesis, glutamate => ornithine (module M00028, complete in this genome):
(1) L-Glutamate => N-Acetyl-L-glutamate. Acetyl-CoA + L-Glutamate <=> CoA + N-Acetyl-L-glutamate (R00259, EC 2.3.1.1). Catalysed by glutamate N-acetyltransferase / amino-acid N-acetyltransferase: argJ (AOC03_00735); amino-acid N-acetyltransferase: AOC03_06010.
(2) N-Acetyl-L-glutamate => N-Acetyl-L-glutamate 5-phosphate. ATP + N-Acetyl-L-glutamate <=> ADP + N-Acetyl-L-glutamate 5-phosphate (R02649, EC 2.7.2.8). Catalysed by acetylglutamate kinase: AOC03_03375.
(3) N-Acetyl-L-glutamate 5-phosphate => N-Acetyl-L-glutamate 5-semialdehyde. N-Acetyl-L-glutamate 5-semialdehyde + Orthophosphate + NADP+ <=> N-Acetyl-L-glutamate 5-phosphate + NADPH + H+ (R03443, EC 1.2.1.38). Catalysed by N-acetyl-gamma-glutamyl-phosphate reductase: AOC03_10800.
(4) N-Acetyl-L-glutamate 5-semialdehyde => N-Acetylornithine. N-Acetylornithine + 2-Oxoglutarate <=> N-Acetyl-L-glutamate 5-semialdehyde + L-Glutamate (R02283, EC 2.6.1.11). Catalysed by acetylornithine/N-succinyldiaminopimelate aminotransferase: AOC03_01805.
(5) N-Acetylornithine => L-Ornithine. N-Acetylornithine + H2O <=> Acetate + L-Ornithine (R00669, EC 3.5.1.16). Catalysed by acetylornithine deacetylase: AOC03_04345. Alternatively: N-Acetylornithine + L-Glutamate <=> L-Ornithine + N-Acetyl-L-glutamate (R02282, EC 2.3.1.35). Catalysed by glutamate N-acetyltransferase / amino-acid N-acetyltransferase: argJ.

Threonine biosynthesis, aspartate => homoserine => threonine (module M00018, complete in this genome):
(1) L-Aspartate => 4-Phospho-L-aspartate. Reaction R00480 (AOC03_11005), as in step 1 of module M00016.
(2) 4-Phospho-L-aspartate => L-Aspartate 4-semialdehyde. Reaction R02291 (AOC03_10700), as in step 2 of module M00016.
(3) L-Aspartate 4-semialdehyde => L-Homoserine. L-Homoserine + NAD+ <=> L-Aspartate 4-semialdehyde + NADH + H+ (R01773, EC 1.1.1.3). Catalysed by homoserine dehydrogenase: AOC03_07865. Alternatively: L-Homoserine + NADP+ <=> L-Aspartate 4-semialdehyde + NADPH + H+ (R01775, EC 1.1.1.3). Catalysed by homoserine dehydrogenase: AOC03_07865.
(4) L-Homoserine => O-Phospho-L-homoserine. ATP + L-Homoserine <=> ADP + O-Phospho-L-homoserine (R01771, EC 2.7.1.39). Catalysed by phosphoserine / homoserine phosphotransferase: AOC03_01510; homoserine kinase type II: AOC03_05935.
(5) O-Phospho-L-homoserine => L-Threonine. O-Phospho-L-homoserine + H2O <=> L-Threonine + Orthophosphate (R01466, EC 4.2.3.1). Catalysed by threonine synthase: AOC03_06395.

Pentose phosphate pathway, non-oxidative phase, fructose-6P => ribose-5P (module M00007, complete in this genome):
(1) D-Fructose 6-phosphate + D-Glyceraldehyde 3-phosphate <=> D-Erythrose 4-phosphate + D-Xylulose 5-phosphate (R01067, EC 2.2.1.1). Catalysed by transketolase: AOC03_09765.
(2) D-Erythrose 4-phosphate + D-Fructose 6-phosphate <=> Sedoheptulose 7-phosphate + D-Glyceraldehyde 3-phosphate. Sedoheptulose 7-phosphate + D-Glyceraldehyde 3-phosphate <=> D-Erythrose 4-phosphate + D-Fructose 6-phosphate (R08575, EC 2.2.1.2). Catalysed by transaldolase: AOC03_00780.
(3) Sedoheptulose 7-phosphate + D-Glyceraldehyde 3-phosphate <=> D-Ribose 5-phosphate + D-Xylulose 5-phosphate (R01641, EC 2.2.1.1). Catalysed by transketolase: AOC03_09765.
(4) D-Xylulose 5-phosphate <=> D-Ribulose 5-phosphate. D-Ribulose 5-phosphate <=> D-Xylulose 5-phosphate (R01529, EC 5.1.3.1). Catalysed by ribulose-phosphate 3-epimerase: AOC03_04055.
(5) D-Ribulose 5-phosphate <=> D-Ribose 5-phosphate. D-Ribose 5-phosphate <=> D-Ribulose 5-phosphate (R01056, EC 5.3.1.6). Catalysed by ribose 5-phosphate isomerase A: AOC03_00275.

Serine biosynthesis, glycerate-3P => serine (module M00020, complete in this genome):
(1) 3-Phospho-D-glycerate <=> 3-Phosphonooxypyruvate. 3-Phospho-D-glycerate + NAD+ <=> 3-Phosphonooxypyruvate + NADH + H+ (R01513, EC 1.1.1.95). Catalysed by D-3-phosphoglycerate dehydrogenase / 2-oxoglutarate reductase: AOC03_08475.
(2) 3-Phosphonooxypyruvate <=> O-Phospho-L-serine. O-Phospho-L-serine + 2-Oxoglutarate <=> 3-Phosphonooxypyruvate + L-Glutamate (R04173, EC 2.6.1.52). Catalysed by phosphoserine aminotransferase: AOC03_00410.
(3) O-Phospho-L-serine => L-Serine. O-Phospho-L-serine + H2O <=> L-Serine + Orthophosphate (R00582, EC 3.1.3.3). Catalysed by phosphoserine phosphatase: AOC03_04805; phosphoserine / homoserine phosphotransferase: AOC03_01510.

Phenylalanine biosynthesis, chorismate => phenylpyruvate => phenylalanine (module M00024, complete in this genome):
(1) Chorismate <=> Prephenate (R01715, EC 5.4.99.5). Catalysed by chorismate mutase / prephenate dehydratase: AOC03_00785.
(2) Prephenate => Phenylpyruvate. Prephenate <=> Phenylpyruvate + H2O + CO2 (R01373, EC 4.2.1.51). Catalysed by chorismate mutase / prephenate dehydratase: AOC03_00785.
(3) Phenylpyruvate => L-Phenylalanine. L-Phenylalanine + 2-Oxoglutarate <=> Phenylpyruvate + L-Glutamate (R00694, EC 2.6.1.1, 2.6.1.57, 2.6.1.9). Catalysed by aspartate aminotransferase: AOC03_10095; histidinol-phosphate aminotransferase: AOC03_00790, AOC03_05025; aromatic-amino-acid transaminase: AOC03_11365.

Tyrosine biosynthesis, chorismate => arogenate => tyrosine (module M00040, complete in this genome):
(1) Chorismate => Prephenate. Reaction R01715 (AOC03_00785), as in step 1 of module M00024.
(2) Prephenate => L-Arogenate. Oxaloacetate + L-Arogenate <=> L-Aspartate + Prephenate (R01731, EC 2.6.1.57). Catalysed by aromatic-amino-acid transaminase: AOC03_11365.
(3) L-Arogenate => L-Tyrosine. L-Arogenate + NAD+ <=> L-Tyrosine + CO2 + NADH + H+ (R00732, EC 1.3.1.43). Catalysed by cyclohexadieny/prephenate dehydrogenase / 3-phosphoshikimate 1-carboxyvinyltransferase: AOC03_00795.

Citrate cycle, first carbon oxidation, oxaloacetate => 2-oxoglutarate (module M00010, complete in this genome):
(1) Oxaloacetate + Acetyl-CoA => Citrate. Citrate + CoA <=> Acetyl-CoA + H2O + Oxaloacetate (R00351, EC 2.3.3.1, 2.3.3.5). Catalysed by citrate synthase: gltA (AOC03_06940); 2-methylcitrate synthase: AOC03_01155.
(2) Citrate => Isocitrate. Citrate <=> cis-Aconitate + H2O (R01325, EC 4.2.1.3). Catalysed by aconitate hydratase 2 / 2-methylisocitrate dehydratase: AOC03_10215; aconitate hydratase A / 2-methylisocitrate dehydratase: acnA (AOC03_05895). Then: Isocitrate <=> cis-Aconitate + H2O (R01900, EC 4.2.1.3). Catalysed by aconitate hydratase 2 / 2-methylisocitrate dehydratase: AOC03_10215; aconitate hydratase A / 2-methylisocitrate dehydratase: acnA. Alternatively: Citrate <=> Isocitrate (R01324, EC 4.2.1.3). Catalysed by aconitate hydratase 2 / 2-methylisocitrate dehydratase: AOC03_10215; aconitate hydratase A / 2-methylisocitrate dehydratase: acnA.
(3) Isocitrate => 2-Oxoglutarate. Isocitrate + NADP+ <=> Oxalosuccinate + NADPH + H+ (R01899, EC 1.1.1.42). Catalysed by isocitrate dehydrogenase: AOC03_08040, AOC03_08045. Then: Oxalosuccinate <=> 2-Oxoglutarate + CO2 (R00268, EC 1.1.1.42). Catalysed by isocitrate dehydrogenase: AOC03_08040, AOC03_08045. Alternatively: Isocitrate + NADP+ <=> 2-Oxoglutarate + CO2 + NADPH + H+ (R00267, EC 1.1.1.42). Catalysed by isocitrate dehydrogenase: AOC03_08040, AOC03_08045.

Proline biosynthesis, glutamate => proline (module M00015, complete in this genome):
(1) L-Glutamate => L-Glutamyl 5-phosphate. ATP + L-Glutamate <=> ADP + L-Glutamyl 5-phosphate (R00239, EC 2.7.2.11). Catalysed by glutamate 5-kinase: AOC03_10790.
(2) L-Glutamyl 5-phosphate => L-Glutamate 5-semialdehyde. L-Glutamate 5-semialdehyde + Orthophosphate + NADP+ <=> L-Glutamyl 5-phosphate + NADPH + H+ (R03313, EC 1.2.1.41). Catalysed by glutamate-5-semialdehyde dehydrogenase: AOC03_08075.
(3) L-Glutamate 5-semialdehyde => (S)-1-Pyrroline-5-carboxylate. L-Glutamate 5-semialdehyde <=> (S)-1-Pyrroline-5-carboxylate + H2O (R03314). Non-enzymatic.
(4) (S)-1-Pyrroline-5-carboxylate => L-Proline. L-Proline + NADP+ <=> (S)-1-Pyrroline-5-carboxylate + NADPH + H+ (R01251, EC 1.5.1.2). Catalysed by pyrroline-5-carboxylate reductase: AOC03_07290.

Arginine biosynthesis, ornithine => arginine (module M00844, complete in this genome):
(1) Carbamoyl phosphate + L-Ornithine => L-Citrulline. Carbamoyl phosphate + L-Ornithine <=> Orthophosphate + L-Citrulline (R01398, EC 2.1.3.3). Catalysed by ornithine carbamoyltransferase: AOC03_00280.
(2) L-Citrulline + L-Aspartate => N-(L-Arginino)succinate. ATP + L-Citrulline + L-Aspartate <=> AMP + Diphosphate + N-(L-Arginino)succinate (R01954, EC 6.3.4.5). Catalysed by argininosuccinate synthase: AOC03_09695.
(3) N-(L-Arginino)succinate => L-Arginine + Fumarate. N-(L-Arginino)succinate <=> Fumarate + L-Arginine (R01086, EC 4.3.2.1). Catalysed by argininosuccinate lyase: AOC03_06885.

Methionine biosynthesis, aspartate => homoserine => methionine (module M00017, partly present):
(1) L-Aspartate => 4-Phospho-L-aspartate. Reaction R00480 (AOC03_11005), as in step 1 of module M00016.
(2) 4-Phospho-L-aspartate => L-Aspartate 4-semialdehyde. Reaction R02291 (AOC03_10700), as in step 2 of module M00016.
(3) L-Aspartate 4-semialdehyde => L-Homoserine. Reaction R01773 (AOC03_07865), as in step 3 of module M00018. Alternatively: Reaction R01775 (AOC03_07865), as in step 3 of module M00018.
(4) L-Homoserine => O-Succinyl-L-homoserine. Succinyl-CoA + L-Homoserine <=> CoA + O-Succinyl-L-homoserine (R01777, EC 2.3.1.46). Catalysed by homoserine O-acetyltransferase/O-succinyltransferase: AOC03_08500.
(5) O-Succinyl-L-homoserine => L-Cystathionine. Reaction R03260. No gene is listed for this step.
(6) From the product of step 3: L-Homoserine => O-Phospho-L-homoserine. Reaction R01771 (AOC03_01510, AOC03_05935), as in step 4 of module M00018.
(7) O-Phospho-L-homoserine => L-Cystathionine. Reaction R13363. No gene is listed for this step.
(8) L-Cystathionine => L-Homocysteine. L-Cystathionine + H2O <=> L-Homocysteine + Ammonia + Pyruvate (R01286, EC 4.4.1.13). Catalysed by cysteine-S-conjugate beta-lyase: AOC03_06495.
(9) L-Homocysteine => L-Methionine. 5-Methyltetrahydrofolate + L-Homocysteine <=> Tetrahydrofolate + L-Methionine (R00946, EC 2.1.1.13). Catalysed by 5-methyltetrahydrofolate--homocysteine methyltransferase: AOC03_08690. Alternatively: 5-Methyltetrahydropteroyltri-L-glutamate + L-Homocysteine <=> Tetrahydropteroyltri-L-glutamate + L-Methionine (R04405, EC 2.1.1.14). Catalysed by 5-methyltetrahydropteroyltriglutamate--homocysteine methyltransferase: AOC03_09125.

Glycolysis, core module involving three-carbon compounds (module M00002, partly present):
(1) Glycerone phosphate <=> D-Glyceraldehyde 3-phosphate. D-Glyceraldehyde 3-phosphate <=> Glycerone phosphate (R01015, EC 5.3.1.1). Catalysed by triosephosphate isomerase (TIM): AOC03_06760.
(2) D-Glyceraldehyde 3-phosphate <=> 3-Phospho-D-glyceroyl phosphate. D-Glyceraldehyde 3-phosphate + Orthophosphate + NAD+ <=> 3-Phospho-D-glyceroyl phosphate + NADH + H+ (R01061, EC 1.2.1.12). Catalysed by glyceraldehyde 3-phosphate dehydrogenase (phosphorylating): AOC03_09805, AOC03_10780.
(3) 3-Phospho-D-glyceroyl phosphate <=> 3-Phospho-D-glycerate. ATP + 3-Phospho-D-glycerate <=> ADP + 3-Phospho-D-glyceroyl phosphate (R01512, EC 2.7.2.3). Catalysed by phosphoglycerate kinase: AOC03_02855.
(4) 3-Phospho-D-glycerate <=> 2-Phospho-D-glycerate. 2-Phospho-D-glycerate <=> 3-Phospho-D-glycerate (R01518, EC 5.4.2.12). Catalysed by 2,3-bisphosphoglycerate-independent phosphoglycerate mutase: AOC03_02895.
(5) 2-Phospho-D-glycerate <=> Phosphoenolpyruvate. 2-Phospho-D-glycerate <=> Phosphoenolpyruvate + H2O (R00658, EC 4.2.1.11). Catalysed by enolase 1/2/3: eno (AOC03_09660).
(6) Phosphoenolpyruvate => Pyruvate. Reaction R00200. No gene is listed for this step.

Tyrosine biosynthesis, chorismate => HPP => tyrosine (module M00025, partly present):
(1) Chorismate => Prephenate. Reaction R01715 (AOC03_00785), as in step 1 of module M00024.
(2) Prephenate => 3-(4-Hydroxyphenyl)pyruvate. Prephenate + NAD+ <=> 3-(4-Hydroxyphenyl)pyruvate + CO2 + NADH + H+ (R01728, EC 1.3.1.12). Catalysed by cyclohexadieny/prephenate dehydrogenase / 3-phosphoshikimate 1-carboxyvinyltransferase: AOC03_00795.
(3) 3-(4-Hydroxyphenyl)pyruvate => L-Tyrosine. L-Tyrosine + 2-Oxoglutarate <=> 3-(4-Hydroxyphenyl)pyruvate + L-Glutamate (R00734, EC 2.6.1.1, 2.6.1.57, 2.6.1.9). Catalysed by aspartate aminotransferase: AOC03_10095; histidinol-phosphate aminotransferase: AOC03_00790, AOC03_05025; aromatic-amino-acid transaminase: AOC03_11365.

Isoleucine biosynthesis, pyruvate => 2-oxobutanoate (module M00535, partly present):
(1) Pyruvate => (R)-2-Methylmalate. Reaction R07399. No gene is listed for this step.
(2) (R)-2-Methylmalate => 2-Methylmaleate. (R)-2-Methylmalate <=> 2-Methylmaleate + H2O (R03896, EC 4.2.1.35). Catalysed by 3-isopropylmalate/(R)-2-methylmalate dehydratase large subunit: AOC03_02625; 3-isopropylmalate/(R)-2-methylmalate dehydratase small subunit: AOC03_02620.
(3) 2-Methylmaleate => D-erythro-3-Methylmalate. 2-Methylmaleate + H2O <=> D-erythro-3-Methylmalate (R03898, EC 4.2.1.35). Catalysed by 3-isopropylmalate/(R)-2-methylmalate dehydratase large subunit: AOC03_02625; 3-isopropylmalate/(R)-2-methylmalate dehydratase small subunit: AOC03_02620.
(4) D-erythro-3-Methylmalate => 2-Oxobutanoate. 2-Oxobutanoate + CO2 + NADH + H+ <=> D-erythro-3-Methylmalate + NAD+ (R00994, EC 1.1.1.85). Catalysed by 3-isopropylmalate dehydrogenase: AOC03_02610.

Further reactions:
* N-Acetyl-L-citrulline => L-Citrulline. N-Acetyl-L-citrulline + H2O <=> Acetate + L-Citrulline (R09107, EC 3.5.1.16). Catalysed by acetylornithine deacetylase: AOC03_04345.
* L-2-Amino-6-oxoheptanedioate => meso-2,6-Diaminoheptanedioate. meso-2,6-Diaminoheptanedioate + NADP+ + H2O <=> L-2-Amino-6-oxoheptanedioate + Ammonia + NADPH + H+ (R02755, EC 1.4.1.16). Catalysed by diaminopimelate dehydrogenase: AOC03_01195.
* L-Threonine => 2-Oxobutanoate. L-Threonine <=> 2-Oxobutanoate + Ammonia (R00996, EC 4.3.1.19). Catalysed by threonine dehydratase: AOC03_00270.
* L-Methionine => S-Adenosyl-L-methionine. Orthophosphate + Diphosphate + S-Adenosyl-L-methionine <=> ATP + L-Methionine + H2O (R00177, EC 2.5.1.6). Catalysed by S-adenosylmethionine synthetase: AOC03_02405.
* D-Fructose 1,6-bisphosphate <=> D-Glyceraldehyde 3-phosphate. D-Fructose 1,6-bisphosphate <=> Glycerone phosphate + D-Glyceraldehyde 3-phosphate (R01068, EC 4.1.2.13). Catalysed by fructose-bisphosphate aldolase, class I: AOC03_06870; fructose-bisphosphate aldolase, class II: AOC03_02845.
* L-Arogenate => L-Phenylalanine. L-Arogenate <=> L-Phenylalanine + H2O + CO2 (R00691, EC 4.2.1.51). Catalysed by chorismate mutase / prephenate dehydratase: AOC03_00785.
* L-Serine => O-Acetyl-L-serine. L-Serine + Acetyl-CoA <=> O-Acetyl-L-serine + CoA (R00586, EC 2.3.1.30). Catalysed by serine O-acetyltransferase: AOC03_00825.
* D-Ribose 5-phosphate => 5-Phospho-alpha-D-ribose 1-diphosphate. ATP + D-Ribose 5-phosphate <=> AMP + 5-Phospho-alpha-D-ribose 1-diphosphate (R01049, EC 2.7.6.1). Catalysed by ribose-phosphate pyrophosphokinase: AOC03_07340.
* 3-Methyl-2-oxobutanoic acid => alpha-Isopropylmalate. alpha-Isopropylmalate + CoA <=> Acetyl-CoA + 3-Methyl-2-oxobutanoic acid + H2O (R01213, EC 2.3.3.13). Catalysed by 2-isopropylmalate synthase: AOC03_00550.
* alpha-Isopropylmalate => (2R,3S)-3-Isopropylmalate. (2R,3S)-3-Isopropylmalate <=> alpha-Isopropylmalate (R10170, EC 4.2.1.33). Catalysed by 3-isopropylmalate/(R)-2-methylmalate dehydratase large subunit: AOC03_02625; 3-isopropylmalate/(R)-2-methylmalate dehydratase small subunit: AOC03_02620.
* (2R,3S)-3-Isopropylmalate => 4-Methyl-2-oxopentanoate. (2R,3S)-3-Isopropylmalate + NAD+ <=> 4-Methyl-2-oxopentanoate + CO2 + NADH + H+ (R10052, EC 1.1.1.85). Catalysed by 3-isopropylmalate dehydrogenase: AOC03_02610.
* L-Aspartate <=> Oxaloacetate. L-Aspartate + 2-Oxoglutarate <=> Oxaloacetate + L-Glutamate (R00355, EC 2.6.1.1). Catalysed by aspartate aminotransferase: AOC03_10095.
* L-Glutamate => L-Glutamine. ATP + L-Glutamate + Ammonia <=> ADP + Orthophosphate + L-Glutamine (R00253, EC 6.3.1.2). Catalysed by glutamine synthetase: glnA (AOC03_00380).
* Glycine <=> L-Serine. 5,10-Methylenetetrahydrofolate + Glycine + H2O <=> Tetrahydrofolate + L-Serine (R00945, EC 2.1.2.1). Catalysed by glycine hydroxymethyltransferase: glyA (AOC03_08065).
* L-Serine => Pyruvate. L-Serine <=> Pyruvate + Ammonia (R00220, EC 4.3.1.17, 4.3.1.19). Catalysed by L-serine dehydratase: AOC03_00745; threonine dehydratase: AOC03_00270.
* 2-Oxoglutarate <=> L-Glutamate. L-Alanine + 2-Oxoglutarate <=> Pyruvate + L-Glutamate (R00258, EC 2.6.1.2). Catalysed by alanine-synthesizing transaminase: AOC03_02800.
* (S)-1-Pyrroline-5-carboxylate => L-Proline. L-Proline + NAD+ <=> (S)-1-Pyrroline-5-carboxylate + NADH + H+ (R01248, EC 1.5.1.2). Catalysed by pyrroline-5-carboxylate reductase: AOC03_07290.
* O-Acetyl-L-serine => S-Sulfo-L-cysteine. O-Acetyl-L-serine + Thiosulfate <=> S-Sulfo-L-cysteine + Acetate (R03132, EC 2.5.1.144). Catalysed by S-sulfo-L-cysteine synthase (O-acetyl-L-serine-dependent): AOC03_08350.
* L-Histidinol => L-Histidine. L-Histidinol + 2 NAD+ + H2O <=> L-Histidine + 2 NADH + 2 H+ (R01158, EC 1.1.1.23). Catalysed by histidinol dehydrogenase: AOC03_05030.
* L-Leucine <=> 4-Methyl-2-oxopentanoate. L-Leucine + 2-Oxoglutarate <=> 4-Methyl-2-oxopentanoate + L-Glutamate (R01090, EC 2.6.1.42). Catalysed by branched-chain amino acid aminotransferase: AOC03_00630.

Modules complete in this genome:
* Lysine biosynthesis, DAP dehydrogenase pathway, aspartate => lysine (M00526)
* Valine/isoleucine biosynthesis, pyruvate => valine / 2-oxobutanoate => isoleucine (M00019)
* Serine biosynthesis, glycerate-3P => serine (M00020)
* Shikimate pathway, phosphoenolpyruvate + erythrose-4P => chorismate (M00022)
* Tryptophan biosynthesis, chorismate => tryptophan (M00023)
* Phenylalanine biosynthesis, chorismate => phenylpyruvate => phenylalanine (M00024)
* Histidine biosynthesis, PRPP => histidine (M00026)
* Ornithine biosynthesis, glutamate => ornithine (M00028)
* Tyrosine biosynthesis, chorismate => arogenate => tyrosine (M00040)
* Citrate cycle, first carbon oxidation, oxaloacetate => 2-oxoglutarate (M00010)
* PRPP biosynthesis, ribose-5P => PRPP (M00005)
* Pentose phosphate pathway, non-oxidative phase, fructose-6P => ribose-5P (M00007)
* Proline biosynthesis, glutamate => proline (M00015)
* Lysine biosynthesis, succinyl-DAP pathway, aspartate => lysine (M00016)
* Threonine biosynthesis, aspartate => homoserine => threonine (M00018)
* Isoleucine biosynthesis, threonine => 2-oxobutanoate => isoleucine (M00570)
* Leucine biosynthesis, 2-oxoisovalerate => 2-oxoisocaproate (M00432)
* Arginine biosynthesis, ornithine => arginine (M00844)
